One subsystem of Nostoc-punctiforme (paromita98/RECONSTRUCTION-OF-GENOME-SCALE-METABOLIC-MODEL), a genome-scale metabolic model of Nostoc punctiforme: 13 reactions and 4 genes.

1. 4-Carboxymethylenebut-2-en-4-olide lactonohydrolase, EC 3.1.1.45
   H2O + 4-Carboxymethylenebut-2-en-4-olide → H+ + Maleylacetate  (cytosol)
   Genes: NC_010628_1_1606361_1607185
   KEGG R03893; MetaNetX MNXR108508

2. 3-oxoadipate:NAD+ oxidoreductase, EC 1.3.1.32
   H+ + NADH + Maleylacetate → NAD + 3-Oxoadipate  (cytosol)
   Genes: NC_010628_1_1438454_1439893 or NC_010628_1_5750483_5749086 or NC_010628_1_6551377_6552798
   KEGG R02988; MetaNetX MNXR107871

3. 3-oxoadipate:NADP+ oxidoreductase, EC 1.3.1.32
   H+ + NADPH + Maleylacetate → NADP + 3-Oxoadipate  (cytosol)
   Genes: NC_010628_1_1438454_1439893 or NC_010628_1_5750483_5749086 or NC_010628_1_6551377_6552798
   KEGG R02989; MetaNetX MNXR107872

4. 5-fluoromuconolactone lactonohydrolase, EC 3.1.1.45
   H2O + 5-Fluoromuconolactone ⇌ 2 H+ + F- + Maleylacetate  (cytosol)
   Genes: NC_010628_1_1606361_1607185
   KEGG R08120; MetaNetX MNXR111699

5. 4-fluoromuconolactone lactonohydrolase, EC 3.1.1.45
   H2O + 4-Fluoromuconolactone ⇌ 2 H+ + F- + Maleylacetate  (cytosol)
   Genes: NC_010628_1_1606361_1607185
   KEGG R08121; MetaNetX MNXR111700

6. Protoanemonin lactonohydrolase, EC 3.1.1.45
   H2O + Protoanemonin → H+ + cis-Acetylacrylate  (cytosol)
   Genes: NC_010628_1_1606361_1607185
   KEGG R05510; MetaNetX MNXR109646

7. rxn03801, EC 3.1.1.45
   H2O + cis-2-Chlorodienelactone → H+ + 2-Chloromaleylacetate  (cytosol)
   Genes: NC_010628_1_1606361_1607185
   KEGG R05511; MetaNetX MNXR109647

8. 4-carboxymethylenebut-2-en-4-olide lactonohydrolase, EC 3.1.1.45
   H2O + 2,5-Dichloro-carboxymethylenebut-2-en-4-olide → H+ + 2,5-Dichloro-4-oxohex-2-enedioate  (cytosol)
   Genes: NC_010628_1_1606361_1607185
   KEGG R06835; MetaNetX MNXR110580

9. 4-carboxymethylenebut-2-en-4-olide lactonohydrolase, EC 3.1.1.45
   H2O + trans-4-Carboxymethylenebut-2-en-4-olide → H+ + Maleylacetate  (cytosol)
   Genes: NC_010628_1_1606361_1607185
   KEGG R06838; MetaNetX MNXR110582

10. 2,3,5-trichlorodienelactone lactonohydrolase, EC 3.1.1.45
   H2O + 2,3,5-Trichlorodienelactone → H+ + 2,3,5-Trichloromaleylacetate  (cytosol)
   Genes: NC_010628_1_1606361_1607185

11. dienelactone hydrolase, EC 3.1.1.45
   H2O + 3-Chloro-2-methyldienelactone → H+ + 3-Chloro-2-methylmaleylacetate  (cytosol)
   Genes: NC_010628_1_1606361_1607185

12. dienelactone hydrolase, EC 3.1.1.45
   H2O + 2-Chloro-5-methyl-cis-dienelactone → H+ + 2-Chloro-5-methylmaleylacetate  (cytosol)
   Genes: NC_010628_1_1606361_1607185

13. maleylacetate reductase, EC 1.3.1.32
   H+ + NADH + 5-Methylmaleylacetate → NAD + 2-Methyl-3-oxoadipate  (cytosol)
   Genes: NC_010628_1_1438454_1439893 or NC_010628_1_5750483_5749086 or NC_010628_1_6551377_6552798

Subsystem: 3,4,6-trichlorocatechol degradation